Pathway: Microbial metabolism in diverse environments - Halobacillus litoralis (part 1 of 2)
KEGG pathway hli01120
Organism: Halobacillus litoralis (Prokaryotes > Bacteria > Bacilli > Halobacillus)
Genes are placed on KEGG's reference pathway by orthology. The organism may not use every step.
Class: Pathway map

[Ectoine biosynthesis, aspartate => ectoine (module M00033, complete in this genome)]
Step 1: L-Aspartate <=> 4-Phospho-L-aspartate. ATP + L-Aspartate <=> ADP + 4-Phospho-L-aspartate (R00480, EC 2.7.2.4). Catalysed by aspartate kinase: HLI_01405, HLI_19525, HLI_20530.
Step 2: 4-Phospho-L-aspartate <=> L-Aspartate 4-semialdehyde. L-Aspartate 4-semialdehyde + Orthophosphate + NADP+ <=> 4-Phospho-L-aspartate + NADPH + H+ (R02291, EC 1.2.1.11). Catalysed by aspartate-semialdehyde dehydrogenase: asd (HLI_01410).
Step 3: L-Aspartate 4-semialdehyde <=> L-2,4-Diaminobutanoate. L-Glutamate + L-Aspartate 4-semialdehyde <=> 2-Oxoglutarate + L-2,4-Diaminobutanoate (R06977, EC 2.6.1.76). Catalysed by diaminobutyrate-2-oxoglutarate transaminase: ectB (HLI_19895), HLI_20500.
Step 4: L-2,4-Diaminobutanoate <=> N(gamma)-Acetyldiaminobutyrate. L-2,4-Diaminobutanoate + Acetyl-CoA <=> N(gamma)-Acetyldiaminobutyrate + CoA (R06978, EC 2.3.1.178). Catalysed by L-2,4-diaminobutyric acid acetyltransferase: ectA (HLI_19890).
Step 5: N(gamma)-Acetyldiaminobutyrate <=> Ectoine. N(gamma)-Acetyldiaminobutyrate <=> H2O + Ectoine (R06979, EC 4.2.1.108). Catalysed by L-ectoine synthase: ectC (HLI_19900).

[Pentose phosphate pathway, non-oxidative phase, fructose-6P => ribose-5P (module M00007, complete in this genome)]
Step 1: D-Fructose 6-phosphate + D-Glyceraldehyde 3-phosphate <=> D-Erythrose 4-phosphate + D-Xylulose 5-phosphate (R01067, EC 2.2.1.1). Catalysed by transketolase: tkt (HLI_01195).
Step 2: D-Erythrose 4-phosphate + D-Fructose 6-phosphate <=> Sedoheptulose 7-phosphate + D-Glyceraldehyde 3-phosphate. Sedoheptulose 7-phosphate + D-Glyceraldehyde 3-phosphate <=> D-Erythrose 4-phosphate + D-Fructose 6-phosphate (R08575, EC 2.2.1.2). Catalysed by transaldolase: fsa (HLI_14340).
Step 3: Sedoheptulose 7-phosphate + D-Glyceraldehyde 3-phosphate <=> D-Ribose 5-phosphate + D-Xylulose 5-phosphate (R01641, EC 2.2.1.1). Catalysed by transketolase: tkt.
Step 4: D-Xylulose 5-phosphate <=> D-Ribulose 5-phosphate. D-Ribulose 5-phosphate <=> D-Xylulose 5-phosphate (R01529, EC 5.1.3.1). Catalysed by ribulose-phosphate 3-epimerase: HLI_01970.
Step 5: D-Ribulose 5-phosphate <=> D-Ribose 5-phosphate. D-Ribose 5-phosphate <=> D-Ribulose 5-phosphate (R01056, EC 5.3.1.6). Catalysed by ribose 5-phosphate isomerase A: HLI_04525, rpiA (HLI_13785); ribose 5-phosphate isomerase B: rpiB (HLI_14415).

[Galacturonate degradation, bacteria, galacturonate => pyruvate + glyceraldehyde-3P (module M00631, complete in this genome)]
Step 1: D-Galacturonate <=> D-Tagaturonate (R01983, EC 5.3.1.12). Catalysed by glucuronate isomerase: HLI_08065.
Step 2: D-Tagaturonate <=> D-Altronate. D-Altronate + NAD+ <=> D-Tagaturonate + NADH + H+ (R02555, EC 1.1.1.58). Catalysed by tagaturonate reductase: HLI_08070, HLI_20670.
Step 3: D-Altronate <=> 2-Dehydro-3-deoxy-D-gluconate. D-Altronate <=> 2-Dehydro-3-deoxy-D-gluconate + H2O (R01540, EC 4.2.1.7). Catalysed by altronate hydrolase: HLI_08060; altronate dehydratase small subunit: HLI_20655; altronate dehydratase large subunit: HLI_20650, HLI_20660.
Step 4: 2-Dehydro-3-deoxy-D-gluconate <=> 2-Dehydro-3-deoxy-6-phospho-D-gluconate. ATP + 2-Dehydro-3-deoxy-D-gluconate <=> ADP + 2-Dehydro-3-deoxy-6-phospho-D-gluconate (R01541, EC 2.7.1.45). Catalysed by 2-dehydro-3-deoxygluconokinase: HLI_04530, HLI_08050, HLI_12575, HLI_12655, HLI_14840.
Step 5: 2-Dehydro-3-deoxy-6-phospho-D-gluconate <=> Pyruvate + D-Glyceraldehyde 3-phosphate. 2-Dehydro-3-deoxy-6-phospho-D-gluconate <=> D-Glyceraldehyde 3-phosphate + Pyruvate (R05605, EC 4.1.2.14). Catalysed by 2-dehydro-3-deoxyphosphogluconate aldolase / (4S)-4-hydroxy-2-oxoglutarate aldolase: HLI_08055, HLI_12615, HLI_14845.

[Formaldehyde assimilation, ribulose monophosphate pathway (module M00345, complete in this genome)]
Step 1: D-Ribulose 5-phosphate + Formaldehyde <=> D-arabino-Hex-3-ulose 6-phosphate (R05338, EC 4.1.2.43). Catalysed by 3-hexulose-6-phosphate synthase: HLI_12660.
Step 2: D-arabino-Hex-3-ulose 6-phosphate <=> D-Fructose 6-phosphate (R05339, EC 5.3.1.27). Catalysed by 6-phospho-3-hexuloisomerase: hxlB (HLI_12625), hxlB (HLI_12665).
Step 3: D-Fructose 6-phosphate <=> D-Fructose 1,6-bisphosphate. ATP + D-Fructose 6-phosphate <=> ADP + D-Fructose 1,6-bisphosphate (R00756, EC 2.7.1.11). Catalysed by 6-phosphofructokinase 1: HLI_08390, pfkA (HLI_17950).
Step 4: D-Fructose 1,6-bisphosphate <=> D-Glyceraldehyde 3-phosphate. D-Fructose 1,6-bisphosphate <=> Glycerone phosphate + D-Glyceraldehyde 3-phosphate (R01068, EC 4.1.2.13). Catalysed by fructose-bisphosphate aldolase, class I: HLI_03495; fructose-bisphosphate aldolase, class II: fba (HLI_14335).

[Assimilatory sulfate reduction, sulfate => H2S (module M00176, complete in this genome)]
Step 1: Sulfate <=> Adenylyl sulfate. ATP + Sulfate <=> Diphosphate + Adenylyl sulfate (R00529, EC 2.7.7.4). Catalysed by sulfate adenylyltransferase: sat (HLI_01930).
Step 2: Adenylyl sulfate <=> 3'-Phosphoadenylyl sulfate. ATP + Adenylyl sulfate <=> ADP + 3'-Phosphoadenylyl sulfate (R00509, EC 2.7.1.25). Catalysed by adenylylsulfate kinase: cysC (HLI_01925).
Step 3: 3'-Phosphoadenylyl sulfate <=> Sulfite. Thioredoxin + 3'-Phosphoadenylyl sulfate <=> Thioredoxin disulfide + Sulfite + Adenosine 3',5'-bisphosphate (R02021, EC 1.8.4.8). Catalysed by phosphoadenosine phosphosulfate reductase: HLI_01935.
Step 4: Sulfite <=> Hydrogen sulfide. Hydrogen sulfide + 3 NADP+ + 3 H2O <=> Sulfite + 3 NADPH + 3 H+ (R00858, EC 1.8.1.2). Catalysed by sulfite reductase (NADPH) flavoprotein alpha-component: HLI_01900; sulfite reductase (NADPH) hemoprotein beta-component: HLI_01895.

[Phosphate acetyltransferase-acetate kinase pathway, acetyl-CoA => acetate (module M00579, complete in this genome)]
Step 1: Acetyl-CoA <=> Acetyl phosphate. Acetyl-CoA + Orthophosphate <=> CoA + Acetyl phosphate (R00230, EC 2.3.1.8). Catalysed by phosphate acetyltransferase: pta (HLI_14200).
Step 2: Acetyl phosphate <=> Acetate. ATP + Acetate <=> ADP + Acetyl phosphate (R00315, EC 2.7.2.1). Catalysed by acetate kinase: HLI_17835.

[CAM (Crassulacean acid metabolism), dark (module M00168, complete in this genome)]
Step 1: Phosphoenolpyruvate + CO2 <=> Oxaloacetate. Orthophosphate + Oxaloacetate <=> H2O + Phosphoenolpyruvate + CO2 (R00345, EC 4.1.1.31). Catalysed by phosphoenolpyruvate carboxylase: HLI_07110.
Step 2: Oxaloacetate <=> (S)-Malate. (S)-Malate + NAD+ <=> Oxaloacetate + NADH + H+ (R00342, EC 1.1.1.37). Catalysed by malate dehydrogenase: mdh (HLI_17985).

[Reductive pentose phosphate cycle (Calvin cycle) (module M00165, partly present)]
Step 1: CO2 + D-Ribulose 1,5-bisphosphate <=> 3-Phospho-D-glycerate. Reaction R00024. No gene is listed for this step.
Step 2: 3-Phospho-D-glycerate <=> 3-Phospho-D-glyceroyl phosphate. ATP + 3-Phospho-D-glycerate <=> ADP + 3-Phospho-D-glyceroyl phosphate (R01512, EC 2.7.2.3). Catalysed by phosphoglycerate kinase: pgk (HLI_16910).
Step 3: 3-Phospho-D-glyceroyl phosphate <=> D-Glyceraldehyde 3-phosphate. D-Glyceraldehyde 3-phosphate + Orthophosphate + NAD+ <=> 3-Phospho-D-glyceroyl phosphate + NADH + H+ (R01061, EC 1.2.1.12, 1.2.1.59). Catalysed by glyceraldehyde 3-phosphate dehydrogenase (phosphorylating): gap (HLI_16905); glyceraldehyde-3-phosphate dehydrogenase (NAD(P)+) (phosphorylating): HLI_18035. Alternatively: D-Glyceraldehyde 3-phosphate + Orthophosphate + NADP+ <=> 3-Phospho-D-glyceroyl phosphate + NADPH + H+ (R01063, EC 1.2.1.59). Catalysed by glyceraldehyde-3-phosphate dehydrogenase (NAD(P)+) (phosphorylating): HLI_18035.
Step 4: D-Glyceraldehyde 3-phosphate <=> Glycerone phosphate (R01015, EC 5.3.1.1). Catalysed by triosephosphate isomerase (TIM): HLI_16915.
Step 5: D-Glyceraldehyde 3-phosphate + Glycerone phosphate <=> D-Fructose 1,6-bisphosphate. Reaction R01068 (HLI_03495, fba), as in step 4 of module M00345.
Step 6: D-Fructose 1,6-bisphosphate <=> D-Fructose 6-phosphate. D-Fructose 1,6-bisphosphate + H2O <=> D-Fructose 6-phosphate + Orthophosphate (R00762, EC 3.1.3.11). Catalysed by fructose-1,6-bisphosphatase II: glpX (HLI_17295); fructose-1,6-bisphosphatase III: HLI_02500.
Step 7: D-Fructose 6-phosphate + D-Glyceraldehyde 3-phosphate <=> D-Erythrose 4-phosphate + D-Xylulose 5-phosphate. Reaction R01067 (tkt), as in step 1 of module M00007.
Step 8: D-Erythrose 4-phosphate + Glycerone phosphate <=> Sedoheptulose 1,7-bisphosphate. Sedoheptulose 1,7-bisphosphate <=> Glycerone phosphate + D-Erythrose 4-phosphate (R01829, EC 4.1.2.13). Catalysed by fructose-bisphosphate aldolase, class I: HLI_03495; fructose-bisphosphate aldolase, class II: fba.
Step 9: From the product of step 7: D-Erythrose 4-phosphate + D-Fructose 6-phosphate <=> Sedoheptulose 7-phosphate + D-Glyceraldehyde 3-phosphate. Reaction R08575 (fsa), as in step 2 of module M00007.
Step 10: From the product of step 8: Sedoheptulose 1,7-bisphosphate <=> Sedoheptulose 7-phosphate. Reaction R01845. No gene is listed for this step.
Step 11: Sedoheptulose 7-phosphate + D-Glyceraldehyde 3-phosphate <=> D-Ribose 5-phosphate + D-Xylulose 5-phosphate. Reaction R01641 (tkt), as in step 3 of module M00007.
Step 12: D-Ribose 5-phosphate <=> D-Ribulose 5-phosphate. Reaction R01056 (HLI_04525, rpiA, rpiB), as in step 5 of module M00007.
Step 13: From the product of step 11: D-Xylulose 5-phosphate <=> D-Ribulose 5-phosphate. Reaction R01529 (HLI_01970), as in step 4 of module M00007.
Step 14: D-Ribulose 5-phosphate <=> D-Ribulose 1,5-bisphosphate. Reaction R01523. No gene is listed for this step.

[Pentose phosphate pathway (Pentose phosphate cycle) (module M00004, partly present)]
Step 1: beta-D-Glucose 6-phosphate <=> D-Glucono-1,5-lactone 6-phosphate. Reaction R02736 or R10907. No gene is listed for this step.
Step 2: D-Glucono-1,5-lactone 6-phosphate <=> 6-Phospho-D-gluconate. Reaction R02035. No gene is listed for this step.
Step 3: 6-Phospho-D-gluconate <=> D-Ribulose 5-phosphate. 6-Phospho-D-gluconate + NADP+ <=> D-Ribulose 5-phosphate + CO2 + NADPH + H+ (R01528, EC 1.1.1.44). Catalysed by 6-phosphogluconate dehydrogenase: HLI_04515, gnd (HLI_14820). Alternatively: 6-Phospho-D-gluconate + NAD+ <=> D-Ribulose 5-phosphate + CO2 + NADH + H+ (R10221, EC 1.1.1.343). Catalysed by 6-phosphogluconate dehydrogenase: HLI_04515, gnd.
Step 4: D-Ribulose 5-phosphate <=> D-Xylulose 5-phosphate. Reaction R01529 (HLI_01970), as in step 4 of module M00007.
Step 5: From the product of step 3: D-Ribulose 5-phosphate <=> D-Ribose 5-phosphate. Reaction R01056 (HLI_04525, rpiA, rpiB), as in step 5 of module M00007.
Step 6: D-Ribose 5-phosphate + D-Xylulose 5-phosphate <=> Sedoheptulose 7-phosphate + D-Glyceraldehyde 3-phosphate. Reaction R01641 (tkt), as in step 3 of module M00007.
Step 7: Sedoheptulose 7-phosphate + D-Glyceraldehyde 3-phosphate <=> D-Erythrose 4-phosphate + D-Fructose 6-phosphate. Reaction R08575 (fsa), as in step 2 of module M00007.
Step 8: D-Erythrose 4-phosphate + D-Xylulose 5-phosphate <=> D-Fructose 6-phosphate + D-Glyceraldehyde 3-phosphate. Reaction R01067 (tkt), as in step 1 of module M00007.
Step 9: D-Fructose 6-phosphate <=> alpha-D-Glucose 6-phosphate. alpha-D-Glucose 6-phosphate <=> D-Fructose 6-phosphate (R13199, EC 5.3.1.9). Catalysed by glucose-6-phosphate isomerase: HLI_17430.
Step 10: alpha-D-Glucose 6-phosphate <=> beta-D-Glucose 6-phosphate (R02739, EC 5.3.1.9). Catalysed by glucose-6-phosphate isomerase: HLI_17430.

[Reductive citrate cycle (Arnon-Buchanan cycle) (module M00173, partly present)]
Step 1: Acetyl-CoA <=> Pyruvate. Reaction R01196 or R10866. No gene is listed for this step.
Step 2: Pyruvate <=> Phosphoenolpyruvate. Reaction R00199 or R00206. No gene is listed for this step.
Step 3: Phosphoenolpyruvate <=> Oxaloacetate. Reaction R00345 (HLI_07110), as in step 1 of module M00168.
* Alternative to steps 2-3: Pyruvate <=> Oxaloacetate. ATP + Pyruvate + HCO3- <=> ADP + Orthophosphate + Oxaloacetate (R00344, EC 6.4.1.1). Catalysed by pyruvate carboxylase: pyc (HLI_02400).
Step 4: Oxaloacetate <=> (S)-Malate. Reaction R00342 (mdh), as in step 2 of module M00168.
Step 5: (S)-Malate <=> Fumarate. (S)-Malate <=> Fumarate + H2O (R01082, EC 4.2.1.2). Catalysed by fumarate hydratase, class II: fumC (HLI_05485).
Step 6: Fumarate <=> Succinate. Quinone + Succinate <=> Hydroquinone + Fumarate (R02164, EC 1.3.5.1). Catalysed by succinate dehydrogenase flavoprotein subunit: HLI_18210; succinate dehydrogenase iron-sulfur subunit: HLI_18215; succinate dehydrogenase cytochrome b subunit: HLI_18205.
Step 7: Succinate <=> Succinyl-CoA. ATP + Succinate + CoA <=> ADP + Orthophosphate + Succinyl-CoA (R00405, EC 6.2.1.5). Catalysed by succinyl-CoA synthetase alpha subunit: HLI_01745; succinyl-CoA synthetase beta subunit: HLI_01750.
Step 8: Succinyl-CoA <=> 2-Oxoglutarate. Reaction R01197. No gene is listed for this step.
Step 9: 2-Oxoglutarate <=> Isocitrate. Isocitrate + NADP+ <=> 2-Oxoglutarate + CO2 + NADPH + H+ (R00267, EC 1.1.1.42). Catalysed by isocitrate dehydrogenase: HLI_17980.
Step 10: Isocitrate <=> cis-Aconitate. Isocitrate <=> cis-Aconitate + H2O (R01900, EC 4.2.1.3). Catalysed by aconitate hydratase: acnA (HLI_01155), HLI_13700.
Step 11: cis-Aconitate <=> Citrate. Citrate <=> cis-Aconitate + H2O (R01325, EC 4.2.1.3). Catalysed by aconitate hydratase: acnA, HLI_13700.
Step 12: Citrate <=> (3S)-Citryl-CoA. Reaction R01322. No gene is listed for this step.
Step 13: (3S)-Citryl-CoA <=> Oxaloacetate + Acetyl-CoA. Reaction R00354. No gene is listed for this step.

[Methylcitrate cycle (module M00982, partly present)]
Step 1: Oxaloacetate + Propanoyl-CoA <=> 2-Methylcitrate. 2-Methylcitrate + CoA <=> Propanoyl-CoA + Oxaloacetate + H2O (R00931, EC 2.3.3.5). Catalysed by 2-methylcitrate synthase: HLI_17975.
Step 2: 2-Methylcitrate <=> 2-Methyl-trans-aconitate. Reaction R11263. No gene is listed for this step.
Step 3: 2-Methyl-trans-aconitate <=> (Z)-But-2-ene-1,2,3-tricarboxylate. Reaction R11264. No gene is listed for this step.
Step 4: (Z)-But-2-ene-1,2,3-tricarboxylate <=> (2S,3R)-3-Hydroxybutane-1,2,3-tricarboxylate. (2S,3R)-3-Hydroxybutane-1,2,3-tricarboxylate <=> (Z)-But-2-ene-1,2,3-tricarboxylate + H2O (R04425, EC 4.2.1.99). Catalysed by aconitate hydratase A / 2-methylisocitrate dehydratase: acnA, HLI_13700.
Step 5: (2S,3R)-3-Hydroxybutane-1,2,3-tricarboxylate <=> Succinate. (2S,3R)-3-Hydroxybutane-1,2,3-tricarboxylate <=> Pyruvate + Succinate (R00409, EC 4.1.3.30). Catalysed by isocitrate/methylisocitrate lyase: HLI_17035.
Step 6: Succinate <=> Fumarate. Reaction R02164 (HLI_18210, HLI_18215, HLI_18205), as in step 6 of module M00173.
Step 7: Fumarate <=> (S)-Malate. Reaction R01082 (fumC), as in step 5 of module M00173.
Step 8: (S)-Malate <=> Oxaloacetate. Reaction R00342 (mdh), as in step 2 of module M00168. Alternatively: (S)-Malate + Quinone <=> Oxaloacetate + Hydroquinone (R00361, EC 1.1.5.4). Catalysed by malate dehydrogenase (quinone): HLI_12475, mqo (HLI_20605).

[Homoprotocatechuate degradation, homoprotocatechuate => 2-oxohept-3-enedioate (module M00533, partly present)]
Step 1: 3,4-Dihydroxyphenylacetate <=> 2-Hydroxy-5-carboxymethylmuconate semialdehyde. Reaction R03303. No gene is listed for this step.
Step 2: 2-Hydroxy-5-carboxymethylmuconate semialdehyde <=> 5-Carboxymethyl-2-hydroxymuconate. 2-Hydroxy-5-carboxymethylmuconate semialdehyde + NAD+ + H2O <=> 5-Carboxymethyl-2-hydroxymuconate + NADH + H+ (R04418, EC 1.2.1.60). Catalysed by 5-carboxymethyl-2-hydroxymuconic-semialdehyde dehydrogenase: hpaE (HLI_19755).
Step 3: 5-Carboxymethyl-2-hydroxymuconate <=> 5-Carboxy-2-oxohept-3-enedioate (R04379, EC 5.3.3.10). Catalysed by 5-carboxymethyl-2-hydroxymuconate isomerase: HLI_19740.
Step 4: 5-Carboxy-2-oxohept-3-enedioate <=> 2-Hydroxyhepta-2,4-dienedioate. 5-Carboxy-2-oxohept-3-enedioate <=> 2-Hydroxyhepta-2,4-dienedioate + CO2 (R04380, EC 4.1.1.68). Catalysed by 5-oxopent-3-ene-1,2,5-tricarboxylate decarboxylase / 2-hydroxyhepta-2,4-diene-1,7-dioate isomerase: HLI_19730, HLI_19735.
Step 5: 2-Hydroxyhepta-2,4-dienedioate <=> 2-Oxohept-3-enedioate. 2-Oxohept-3-enedioate <=> 2-Hydroxyhepta-2,4-dienedioate (R04134, EC 5.3.3.-). Catalysed by 5-oxopent-3-ene-1,2,5-tricarboxylate decarboxylase / 2-hydroxyhepta-2,4-diene-1,7-dioate isomerase: HLI_19730, HLI_19735.

[Further reactions]
* Acetyl-CoA <=> Malonyl-CoA. ATP + Acetyl-CoA + HCO3- <=> ADP + Orthophosphate + Malonyl-CoA (R00742, EC 6.4.1.2). Catalysed by acetyl-CoA carboxylase, biotin carboxylase subunit: HLI_01060, accC (HLI_19450); acetyl-CoA carboxylase carboxyl transferase subunit alpha: HLI_17945; acetyl-CoA carboxylase carboxyl transferase subunit beta: HLI_17940.
* Propenoyl-CoA <=> Propanoyl-CoA. Propanoyl-CoA + NADP+ <=> Propenoyl-CoA + NADPH + H+ (R00919, EC 1.3.1.-). Catalysed by acrylyl-CoA reductase (NADPH): HLI_06880.
* Propanoyl-CoA <=> (S)-Methylmalonyl-CoA. ATP + Propanoyl-CoA + HCO3- <=> ADP + Orthophosphate + (S)-Methylmalonyl-CoA (R01859, EC 6.4.1.3). Catalysed by propionyl-CoA carboxylase beta subunit: HLI_19610.
* (S)-Methylmalonyl-CoA <=> (R)-Methylmalonyl-CoA. (R)-Methylmalonyl-CoA <=> (S)-Methylmalonyl-CoA (R02765, EC 5.1.99.1). Catalysed by methylmalonyl-CoA/ethylmalonyl-CoA epimerase: HLI_10400.
* (R)-Methylmalonyl-CoA <=> Succinyl-CoA (R00833, EC 5.4.99.2). Catalysed by methylmalonyl-CoA mutase, N-terminal domain: HLI_19600; methylmalonyl-CoA mutase, C-terminal domain: mce (HLI_19605).
* Crotonoyl-CoA <=> (S)-3-Hydroxybutanoyl-CoA. (S)-3-Hydroxybutanoyl-CoA <=> Crotonoyl-CoA + H2O (R03026, EC 4.2.1.17). Catalysed by enoyl-CoA hydratase: HLI_18175.
* (S)-3-Hydroxybutanoyl-CoA <=> Acetoacetyl-CoA. (S)-3-Hydroxybutanoyl-CoA + NAD+ <=> Acetoacetyl-CoA + NADH + H+ (R01975, EC 1.1.1.35). Catalysed by 3-hydroxyacyl-CoA dehydrogenase: HLI_17155.
* Acetoacetyl-CoA <=> Acetyl-CoA. 2 Acetyl-CoA <=> CoA + Acetoacetyl-CoA (R00238, EC 2.3.1.16, 2.3.1.9). Catalysed by acetyl-CoA C-acetyltransferase: HLI_14280, HLI_15820; acetyl-CoA acyltransferase: HLI_13250, HLI_17160.
* Catechol <=> 2-Hydroxymuconate semialdehyde. Catechol + Oxygen <=> 2-Hydroxymuconate semialdehyde (R00816, EC 1.13.11.2). Catalysed by catechol 2,3-dioxygenase: HLI_10710.
* 4-Methylcatechol <=> 2-Hydroxy-5-methyl-cis,cis-muconic semialdehyde. 4-Methylcatechol + Oxygen <=> 2-Hydroxy-5-methyl-cis,cis-muconic semialdehyde (R05295, EC 1.13.11.2). Catalysed by catechol 2,3-dioxygenase: HLI_10710.
* (R)-3-Hydroxybutanoyl-CoA <=> Crotonoyl-CoA. (R)-3-Hydroxybutanoyl-CoA <=> Crotonoyl-CoA + H2O (R03027, EC 4.2.1.55). Catalysed by 3-hydroxybutyryl-CoA dehydratase: HLI_17990, HLI_20485.
* (2S)-Ethylmalonyl-CoA <=> (2R)-Ethylmalonyl-CoA (R09979, EC 5.1.99.1). Catalysed by methylmalonyl-CoA/ethylmalonyl-CoA epimerase: HLI_10400.
* Oxaloacetate + Acetyl-CoA <=> Citrate. Citrate + CoA <=> Acetyl-CoA + H2O + Oxaloacetate (R00351, EC 2.3.3.1, 2.3.3.5). Catalysed by citrate synthase: HLI_17975.
* Isocitrate <=> Oxalosuccinate. Isocitrate + NADP+ <=> Oxalosuccinate + NADPH + H+ (R01899, EC 1.1.1.42). Catalysed by isocitrate dehydrogenase: HLI_17980.
* Oxalosuccinate <=> 2-Oxoglutarate. Oxalosuccinate <=> 2-Oxoglutarate + CO2 (R00268, EC 1.1.1.42). Catalysed by isocitrate dehydrogenase: HLI_17980.
* 2-Oxoglutarate <=> L-Glutamate. L-Glutamate + NADP+ + H2O <=> 2-Oxoglutarate + Ammonia + NADPH + H+ (R00248, EC 1.4.1.13). Catalysed by glutamate synthase (NADPH) large chain: HLI_12975; glutamate synthase (NADPH) small chain: HLI_12980.
* 5-Oxopentanoate <=> Glutarate. 5-Oxopentanoate + NAD+ + H2O <=> Glutarate + NADH + H+ (R02401, EC 1.2.1.20). Catalysed by succinate-semialdehyde dehydrogenase / glutarate-semialdehyde dehydrogenase: gabD (HLI_15725).
* Glutarate + 2-Oxoglutarate <=> (S)-2-Hydroxyglutarate + Succinate. Glutarate + 2-Oxoglutarate + Oxygen <=> (S)-2-Hydroxyglutarate + Succinate + CO2 (R12216, EC 1.14.11.64). Catalysed by glutarate dioxygenase: HLI_15330.
* (S)-2-Hydroxyglutarate <=> 2-Oxoglutarate. (S)-2-Hydroxyglutarate + Quinone <=> 2-Oxoglutarate + Hydroquinone (R12217, EC 1.1.5.13). Catalysed by (S)-2-hydroxyglutarate dehydrogenase: HLI_15335.
* Glycine <=> L-Serine. 5,10-Methylenetetrahydrofolate + Glycine + H2O <=> Tetrahydrofolate + L-Serine (R00945, EC 2.1.2.1). Catalysed by glycine hydroxymethyltransferase: HLI_14425.
* Hydroxypyruvate <=> D-Glycerate. D-Glycerate + NAD+ <=> Hydroxypyruvate + NADH + H+ (R01388, EC 1.1.1.26). Catalysed by glyoxylate reductase: HLI_17320.
* D-Glycerate <=> 2-Phospho-D-glycerate. D-Glycerate + ATP <=> 2-Phospho-D-glycerate + ADP (R08572, EC 2.7.1.165). Catalysed by glycerate 2-kinase: HLI_15675, HLI_15860, HLI_16110.
* 2-Phospho-D-glycerate <=> Phosphoenolpyruvate. 2-Phospho-D-glycerate <=> Phosphoenolpyruvate + H2O (R00658, EC 4.2.1.11). Catalysed by enolase 1/2/3: HLI_16925.
* 2-Hydroxy-6-ketononatrienedioate <=> 2-Hydroxy-2,4-pentadienoate. 2-Hydroxy-6-ketononatrienedioate + H2O <=> 2-Hydroxy-2,4-pentadienoate + Fumarate (R06789, EC 3.7.1.14). Catalysed by 2-hydroxy-6-oxonona-2,4-dienedioate hydrolase: HLI_13050.
* 4-Methylbenzyl alcohol <=> p-Tolualdehyde. 4-Methylbenzyl alcohol + NAD+ <=> p-Tolualdehyde + NADH + H+ (R05282, EC 1.1.1.90). Catalysed by aryl-alcohol dehydrogenase: HLI_15560.
* 2-Methylbenzyl alcohol <=> 2-Methylbenzaldehyde. 2-Methylbenzyl alcohol + NAD+ <=> 2-Methylbenzaldehyde + NADH + H+ (R05348, EC 1.1.1.90). Catalysed by aryl-alcohol dehydrogenase: HLI_15560.
* 3-Methylbenzyl alcohol <=> 3-Methylbenzaldehyde. 3-Methylbenzyl alcohol + NAD+ <=> 3-Methylbenzaldehyde + NADH + H+ (R05347, EC 1.1.1.90). Catalysed by aryl-alcohol dehydrogenase: HLI_15560.
* 2-(1,2-Epoxy-1,2-dihydrophenyl)acetyl-CoA <=> 2-Oxepin-2(3H)-ylideneacetyl-CoA (R09837, EC 5.3.3.18). Catalysed by 2-(1,2-epoxy-1,2-dihydrophenyl)acetyl-CoA isomerase: HLI_05435, HLI_06940.
* 3-Oxo-5,6-dehydrosuberyl-CoA <=> 5-Carboxy-2-pentenoyl-CoA. 3-Oxo-5,6-dehydrosuberyl-CoA + CoA <=> 5-Carboxy-2-pentenoyl-CoA + Acetyl-CoA (R09839, EC 2.3.1.223). Catalysed by 2-(1,2-epoxy-1,2-dihydrophenyl)acetyl-CoA isomerase: HLI_05435, HLI_06940.
* (3S)-3-Hydroxyadipyl-CoA <=> 3-Oxoadipyl-CoA. (3S)-3-Hydroxyadipyl-CoA + NAD+ <=> 3-Oxoadipyl-CoA + NADH + H+ (R06941, EC 1.1.1.157). Catalysed by 3-hydroxybutyryl-CoA dehydrogenase: HLI_06965, HLI_14285.
* 3-Oxoadipyl-CoA <=> Succinyl-CoA. Succinyl-CoA + Acetyl-CoA <=> CoA + 3-Oxoadipyl-CoA (R00829, EC 2.3.1.16). Catalysed by acetyl-CoA acyltransferase: HLI_13250, HLI_17160.
* Acetate <=> Acetyl-CoA. ATP + Acetate + CoA <=> AMP + Diphosphate + Acetyl-CoA (R00235, EC 6.2.1.1). Catalysed by acetyl-CoA synthetase: HLI_01035, HLI_06720, HLI_11485.
* Formate + Tetrahydrofolate <=> 10-Formyltetrahydrofolate. Tetrahydrofolate + Formate + ATP <=> ADP + Orthophosphate + 10-Formyltetrahydrofolate (R00943, EC 6.3.4.3). Catalysed by formate--tetrahydrofolate ligase: HLI_00780.
* 10-Formyltetrahydrofolate <=> 5,10-Methenyltetrahydrofolate. 5,10-Methenyltetrahydrofolate + H2O <=> 10-Formyltetrahydrofolate + H+ (R01655, EC 3.5.4.9). Catalysed by methylenetetrahydrofolate dehydrogenase (NADP+) / methenyltetrahydrofolate cyclohydrolase: HLI_19465.
* 5,10-Methenyltetrahydrofolate <=> 5,10-Methylenetetrahydrofolate. 5,10-Methylenetetrahydrofolate + NADP+ <=> 5,10-Methenyltetrahydrofolate + NADPH (R01220, EC 1.5.1.5). Catalysed by methylenetetrahydrofolate dehydrogenase (NADP+) / methenyltetrahydrofolate cyclohydrolase: HLI_19465.
* 5,10-Methylenetetrahydrofolate <=> 5-Methyltetrahydrofolate. 5-Methyltetrahydrofolate + NAD+ <=> 5,10-Methylenetetrahydrofolate + NADH + H+ (R07168, EC 1.5.1.54). Catalysed by methionine synthase / methylenetetrahydrofolate reductase (NADH): HLI_10240.
* (2R)-O-Phospho-3-sulfolactate <=> (2R)-3-Sulfolactate. (2R)-O-Phospho-3-sulfolactate + H2O <=> (2R)-3-Sulfolactate + Orthophosphate (R05789, EC 3.1.3.71). Catalysed by 2-phosphosulfolactate phosphatase: HLI_06950, HLI_15715.
* (2R)-3-Sulfolactate <=> 3-Sulfopyruvate. (2R)-3-Sulfolactate + NAD+ <=> 3-Sulfopyruvate + NADH + H+ (R07136, EC 1.1.1.37). Catalysed by malate dehydrogenase: mdh.
* D-Galactonate <=> 2-Dehydro-3-deoxy-D-galactonate. D-Galactonate <=> 2-Dehydro-3-deoxy-D-galactonate + H2O (R03033, EC 4.2.1.6). Catalysed by galactonate dehydratase: HLI_14850.
* Ascorbate <=> L-Ascorbate 6-phosphate. Protein N(pi)-phospho-L-histidine + Ascorbate <=> Protein histidine + L-Ascorbate 6-phosphate (R07671, EC 2.7.1.194). Catalysed by ascorbate PTS system EIIB component: HLI_03870; ascorbate PTS system EIIC component: HLI_03875.
